MetaCyc:NAD de novo biosynthesis I in an organism or community that the file does not name
Subsystem of Model Exported from COBRA Toolbox (emilpaulitz/PCM), a genome-scale metabolic model of an organism or community that the file does not name. It holds 6 reactions and 5 genes.

reaction | equation | compartment | EC | gene rule | PMID
R00481: L-aspartate:oxygen oxidoreductase | O2, oxygen + Aspartate -> Hydrogen peroxide + iminoaspartate | chloroplast | 1.4.3.16 | - | -
QS_h: Quinolinate synthase | Dihydroxyacetone phosphate + iminoaspartate -> 2 H2O, water + Orthophosphate + H+, proton + quinolinate | chloroplast | 2.5.1.72 | - | -
R00257: deamido-NAD+:L-glutamine amido-ligase (AMP-forming) | H2O, water + Adenosine 5-triphosphate + Glutamine + Deamino-NAD+ -> NAD+ + Diphosphate, Pyrophosphate + Adenosine 5-monophosphate + Glutamate + H+, proton | chloroplast | 6.3.5.1 | Potri.003G143700 or Potri.001G087400 | -
QAPRTase_h: quinolinic acid phosphoribosyltransferase | 2 H+, proton + 5-Phosphoribosyl 1-pyrophosphate + quinolinate -> CO2, carbon dioxide + Diphosphate, Pyrophosphate + Nicotinic acid ribonucleotide | chloroplast | 2.4.2.19 | - | -
R03005: ATP:nicotinamide-nucleotide adenylyltransferase | Adenosine 5-triphosphate + H+, proton + Nicotinic acid ribonucleotide -> Diphosphate, Pyrophosphate + Deamino-NAD+ | chloroplast | 2.7.7.1, 2.7.7.18 | Potri.005G032300 or Potri.013G021900 or Potri.T047200 | -
R00189: deamido-NAD+:ammonia ligase (AMP-forming) | Adenosine 5-triphosphate + Ammonia + Deamino-NAD+ -> NAD+ + Diphosphate, Pyrophosphate + Adenosine 5-monophosphate + H+, proton | chloroplast | 6.3.1.5, 6.3.5.1 | unknown gene | -